One subsystem of The Consensus Genome-Scale Metabolic Model of Yeast (hongzhonglu/digital_cell_course), a genome-scale metabolic model of Saccharomyces cerevisiae S288C: 10 reactions and 10 genes.

- 2-dehydropantoate + H+ + NADPH → (R)-pantoate + NADP(+) in the cytoplasm. 2-dehydropantoate 2-reductase (EC 1.1.1.169), encoded by PAN5 [YHR063C].
- (R)-pantoate + ATP + beta-alanine → (R)-pantothenate + AMP + diphosphate + H+ in the cytoplasm. pantothenate synthase (EC 6.3.2.1), encoded by PAN6 [YIL145C].
- (R)-pantothenate + ATP → (R)-4'-phosphopantothenic acid + ADP + H+ in the cytoplasm. pantothenate kinase (EC 2.7.1.33), encoded by CAB1 [YDR531W].
- (R)-4'-phosphopantothenic acid + CTP + L-cysteine → CMP + diphosphate + H+ + N-[(R)-4-phosphonopantothenoyl]-L-cysteine in the cytoplasm. phosphopantothenate-cysteine ligase (EC 6.3.2.5), encoded by CAB2 [YIL083C].
- H+ + N-[(R)-4-phosphonopantothenoyl]-L-cysteine → CO2 + pantetheine 4'-phosphate in the cytoplasm. phosphopantothenoylcysteine decarboxylase (EC 4.1.1.36), encoded by CAB3 [YKL088W] and SIS2 [YKR072C] and VHS3 [YOR054C].
- ATP + H+ + pantetheine 4'-phosphate → 3'-dephospho-CoA + diphosphate in the cytoplasm. pantetheine-phosphate adenylyltransferase (EC 2.7.7.3), encoded by CAB4 [YGR277C]. PMID 19266201.
- 3'-dephospho-CoA + ATP → ADP + CoA + H+ in the cytoplasm. dephospho-CoA kinase, encoded by CAB5 [YDR196C].
- 3-methyl-2-oxobutanoate + 5,10-methylenetetrahydrofolate + H2O → 2-dehydropantoate + THF in the mitochondrion. 3-methyl-2-oxobutanoate hydroxymethyltransferase (EC 2.1.2.11), encoded by ECM31 [YBR176W].
- ATP + H+ + pantetheine 4'-phosphate → 3'-dephospho-CoA + diphosphate in the mitochondrion. panthetheine-phosphate adenylyltransferase, no gene assigned.
- 3'-dephospho-CoA + ATP → ADP + CoA + H+ in the mitochondrion. dephospho-CoA kinase (EC 2.7.1.24), encoded by CAB5 [YDR196C].

Genes: PAN5, ECM31, CAB5, CAB4, CAB1, PAN6, CAB2, CAB3, SIS2, VHS3

Subsystem: Pantothenate and coa biosynthesis